The Consensus Genome-Scale Metabolic Model of Yeast (hongzhonglu/digital_cell_course): Fatty acid biosynthesis
Organism: Saccharomyces cerevisiae S288C
27 reactions and 11 genes.

1. acetyl-CoA ACP transacylase (r_0099)
   acetyl-CoA + ACP1 <=> acetyl-ACP + coenzyme A  (mitochondrion)
   Genes: ACP1
   Evidence: PMID 15387819
   KEGG R01624; MetaNetX MNXR95376

2. acetyl-CoA carboxylase, reaction (r_0109), EC 6.3.4.14
   acetyl-CoA + ATP + bicarbonate => ADP + H+ + malonyl-CoA + phosphate  (cytoplasm)
   Genes: BPL1 and ACC1
   KEGG R00742; MetaNetX MNXR95219

3. fatty-acyl-CoA synthase (n-C16:0CoA) (r_2140), EC 2.3.1.86
   acetyl-CoA + 21 H+ + 7 malonyl-CoA + 14 NADPH => 7 carbon dioxide + 7 coenzyme A + 7 H2O + 14 NADP(+) + palmitoyl-CoA  (cytoplasm)
   Genes: FAS1 and FAS2
   Evidence: PMID 22345606

4. fatty-acyl-CoA synthase (n-C18:0CoA) (r_2141), EC 2.3.1.86
   acetyl-CoA + 24 H+ + 8 malonyl-CoA + 16 NADPH => 8 carbon dioxide + 8 coenzyme A + 8 H2O + 16 NADP(+) + stearoyl-CoA  (cytoplasm)
   Genes: FAS1 and FAS2
   Evidence: PMID 22345606

5. 3-oxoacyl-ACP reductase (3-hydroxybutanoyl-ACP) (r_2145), EC 1.1.1.100
   H+ + NADPH + acetoacetyl-ACP => NADP(+) + 3-hydroxybutanoyl-ACP  (mitochondrion)
   Genes: OAR1
   Evidence: PMID 9388293

6. 3-oxoacyl-ACP reductase (3-hydroxyhexanoyl-ACP) (r_2146), EC 1.1.1.100
   H+ + NADPH + 3-oxo-hexanoyl-ACP => NADP(+) + 3-hydroxyhexanoyl-ACP  (mitochondrion)
   Genes: OAR1
   Evidence: PMID 9388293

7. 3-oxoacyl-ACP reductase (3-hydroxyoctanoyl-ACP) (r_2147), EC 1.1.1.100
   H+ + NADPH + 3-oxo-octanoyl-ACP => NADP(+) + 3-hydroxyoctanoyl-ACP  (mitochondrion)
   Genes: OAR1
   Evidence: PMID 9388293
   MetaNetX MNXR137225
   Note: MetaNetX ID curated (PR #220)

8. fatty-acid--CoA ligase (dodecanoate), ER membrane (r_2194), EC 6.2.1.3
   coenzyme A + ATP + laurate <=> lauroyl-CoA + AMP + diphosphate  (endoplasmic reticulum membrane)
   Genes: FAA1
   Evidence: PMID 22345606
   MetaNetX MNXR120051

9. fatty-acid--CoA ligase (tetradecanoate), ER membrane (r_2195), EC 6.2.1.3
   coenzyme A + ATP + myristate <=> myristoyl-CoA + AMP + diphosphate  (endoplasmic reticulum membrane)
   Genes: FAA4 or FAA1
   Evidence: PMID 22345606
   MetaNetX MNXR126663

10. fatty-acid--CoA ligase (hexadecanoate), ER membrane (r_2196), EC 6.2.1.3
   coenzyme A + ATP + palmitate <=> palmitoyl-CoA + AMP + diphosphate  (endoplasmic reticulum membrane)
   Genes: FAA4 or FAA1
   Evidence: PMID 22345606
   KEGG R01280; MetaNetX MNXR99153

11. fatty-acid--CoA ligase (hexadecenoate), ER membrane (r_2197), EC 6.2.1.3
   coenzyme A + ATP + palmitoleate <=> palmitoleoyl-CoA(4-) + AMP + diphosphate  (endoplasmic reticulum membrane)
   Genes: FAA4 or FAA1
   Evidence: PMID 22345606
   MetaNetX MNXR126667

12. fatty-acid--CoA ligase (octadecanoate), ER membrane (r_2198), EC 6.2.1.3
   coenzyme A + ATP + stearate <=> stearoyl-CoA + AMP + diphosphate  (endoplasmic reticulum membrane)
   Genes: FAA4 or FAA1
   Evidence: PMID 22345606
   MetaNetX MNXR99164

13. fatty-acid--CoA ligase (octadecenoate), ER membrane (r_2199), EC 6.2.1.3
   coenzyme A + ATP + oleate <=> oleoyl-CoA + AMP + diphosphate  (endoplasmic reticulum membrane)
   Genes: FAA4 or FAA1
   Evidence: PMID 22345606
   MetaNetX MNXR122919

14. fatty-acid--CoA ligase (dodecanoate), lipid particle (r_2200), EC 6.2.1.3
   coenzyme A + ATP + laurate <=> diphosphate + AMP + lauroyl-CoA  (lipid particle)
   Genes: FAA1
   Evidence: PMID 22345606
   MetaNetX MNXR120051

15. fatty-acid--CoA ligase (tetradecanoate), lipid particle (r_2201), EC 6.2.1.3
   coenzyme A + ATP + myristate <=> diphosphate + AMP + myristoyl-CoA  (lipid particle)
   Genes: FAA4 or FAA1
   Evidence: PMID 22345606
   MetaNetX MNXR126663

16. fatty-acid--CoA ligase (hexadecanoate), lipid particle (r_2202), EC 6.2.1.3
   coenzyme A + ATP + palmitate <=> diphosphate + AMP + palmitoyl-CoA  (lipid particle)
   Genes: FAA4 or FAA1
   Evidence: PMID 22345606
   KEGG R01280; MetaNetX MNXR99153

17. fatty-acid--CoA ligase (hexadecenoate), lipid particle (r_2203), EC 6.2.1.3
   coenzyme A + ATP + palmitoleate <=> diphosphate + AMP + palmitoleoyl-CoA(4-)  (lipid particle)
   Genes: FAA4 or FAA1
   Evidence: PMID 22345606
   MetaNetX MNXR126667

18. fatty-acid--CoA ligase (octadecanoate), lipid particle (r_2204), EC 6.2.1.3
   coenzyme A + ATP + stearate <=> diphosphate + AMP + stearoyl-CoA  (lipid particle)
   Genes: FAA4 or FAA1
   Evidence: PMID 22345606
   MetaNetX MNXR99164

19. fatty-acid--CoA ligase (octadecenoate), lipid particle (r_2205), EC 6.2.1.3
   coenzyme A + ATP + oleate <=> diphosphate + AMP + oleoyl-CoA  (lipid particle)
   Genes: FAA4 or FAA1
   Evidence: PMID 22345606
   MetaNetX MNXR122919

20. fatty-acid--CoA ligase (octadecanoate), peroxisome (r_2207), EC 6.2.1.3
   ATP + coenzyme A + stearate <=> AMP + diphosphate + stearoyl-CoA  (peroxisome)
   Genes: FAA2
   Evidence: PMID 22345606
   MetaNetX MNXR99164

21. fatty-acid--CoA ligase (behenate), ER membrane (r_2213)
   coenzyme A + ATP + behenate <=> docosanoyl-CoA + AMP + diphosphate  (endoplasmic reticulum membrane)
   Genes: FAT1
   Evidence: PMID 22345606

22. fatty-acid--CoA ligase (lignoceric acid), ER membrane (r_2214)
   coenzyme A + ATP + lignoceric acid <=> tetracosanoyl-CoA + AMP + diphosphate  (endoplasmic reticulum membrane)
   Genes: FAT1
   Evidence: PMID 22345606
   MetaNetX MNXR126665

23. fatty-acid--CoA ligase (cerotic acid), ER membrane (r_2215)
   coenzyme A + ATP + cerotic acid <=> hexacosanoyl-CoA + AMP + diphosphate  (endoplasmic reticulum membrane)
   Genes: FAT1
   Evidence: PMID 22345606
   MetaNetX MNXR128076

24. fatty-acid--CoA ligase (behenate), lipid particle (r_2216)
   coenzyme A + ATP + behenate <=> diphosphate + AMP + docosanoyl-CoA  (lipid particle)
   Genes: FAT1
   Evidence: PMID 22345606

25. fatty-acid--CoA ligase (lignoceric acid), lipid particle (r_2217)
   coenzyme A + ATP + lignoceric acid <=> diphosphate + AMP + tetracosanoyl-CoA  (lipid particle)
   Genes: FAT1
   Evidence: PMID 22345606
   MetaNetX MNXR126665

26. fatty-acid--CoA ligase (cerotic acid), lipid particle (r_2218)
   coenzyme A + ATP + cerotic acid <=> diphosphate + AMP + hexacosanoyl-CoA  (lipid particle)
   Genes: FAT1
   Evidence: PMID 22345606
   MetaNetX MNXR128076

27. long-chain-fatty-acid---CoA ligase (r_4584), EC 6.2.1.3
   ATP + coenzyme A + (9Z,12Z)-octadecadienoate => AMP + diphosphate + trans-2,cis-9-octadecadienoyl-CoA  (cytoplasm)
   Genes: FAA1 or FAA2 or FAA4 or FAA3
   MetaNetX MNXR99175
   Note: metabolites observed in metabolomics data (PR #156)

Genes: ACP1, BPL1, ACC1, FAS1, FAS2, OAR1, FAA1, FAA4, FAA2, FAT1, FAA3